Toluene degradation - Rhodopseudomonas palustris DX-1
KEGG pathway rpx00623
Organism: Rhodopseudomonas palustris DX-1 (Prokaryotes > Bacteria > Alphaproteobacteria > Rhodopseudomonas)
Derived from the reference map by orthology, which does not show that the pathway is active here.
Only part of this genome's gene assignments is listed here.
Class: Metabolism > Xenobiotics biodegradation and metabolism

## Reactions
  3-Chloro-2-methyldienelactone => 3-Chloro-2-methylmaleylacetate. 3-Chloro-2-methyldienelactone + H2O <=> 3-Chloro-2-methylmaleylacetate (R09220, EC 3.1.1.45). Catalysed by carboxymethylenebutenolidase: Rpdx1_1365, Rpdx1_5017.
  2-Chloro-5-methyl-cis-dienelactone => 2-Chloro-5-methylmaleylacetate. 2-Chloro-5-methyl-cis-dienelactone + H2O <=> 2-Chloro-5-methylmaleylacetate (R09222, EC 3.1.1.45). Catalysed by carboxymethylenebutenolidase: Rpdx1_1365, Rpdx1_5017.
  2-Chloro-5-methylmaleylacetate => 5-Methylmaleylacetate. 2-Chloro-5-methylmaleylacetate + NADH + H+ <=> 5-Methylmaleylacetate + NAD+ + Hydrochloric acid (R09223, EC 1.3.1.32). Catalysed by maleylacetate reductase: Rpdx1_5009.
  5-Methylmaleylacetate => 2-Methyl-3-oxoadipate. 5-Methylmaleylacetate + NADH + H+ <=> 2-Methyl-3-oxoadipate + NAD+ (R09224, EC 1.3.1.32). Catalysed by maleylacetate reductase: Rpdx1_5009.
